Phenylalanine, tyrosine and tryptophan biosynthesis in Burkholderia rhizoxinica (strain DSM 19002 / CIP 109453 / HKI 454)
Subsystem of Path2Models BMID000000141140, a genome-scale metabolic model of Burkholderia rhizoxinica (strain DSM 19002 / CIP 109453 / HKI 454). It holds 31 reactions and 44 genes.
The model assigns no subsystems; reactions are grouped by the KEGG pathway of their KEGG reaction, so a group may be only a fragment of its pathway. Arrows are two-way because the pipeline did not curate directions.

- H2O + D-glyceraldehyde 3-phosphate + L-tryptophan zwitterion ⇌ L-serine + (1S,2R)-1-C-(indol-3-yl)glycerol 3-phosphate(2-) in the intracellular. L-serine hydro-lyase [adding 1-C-(indol-3-yl)glycerol 3-phosphate; L-tryptophan and glyceraldehyde-3-phosphate-forming] (EC 4.2.1.20), encoded by RBRH_00185 or RBRH_00187 or MetaCyc_GJIB_2133_MONOMER or MetaCyc_GJIB_2135_MONOMER.
- indole + D-glyceraldehyde 3-phosphate ⇌ (1S,2R)-1-C-(indol-3-yl)glycerol 3-phosphate(2-) in the intracellular. (1S,2R)-1-C-(indol-3-yl)glycerol 3-phosphate D-glyceraldehyde-3-phosphate-lyase (EC 4.1.2.8, 4.2.1.20), encoded by RBRH_00187 or MetaCyc_GJIB_2133_MONOMER or MetaCyc_GJIB_2135_MONOMER.
- H(+) + 1-(2-carboxylatophenylamino)-1-deoxy-D-ribulose 5-phosphate(3-) ⇌ CO(2) + H2O + (1S,2R)-1-C-(indol-3-yl)glycerol 3-phosphate(2-) in the intracellular. 1-(2-Carboxyphenylamino)-1-deoxy-D-ribulose-5-phosphate carboxy-lyase(cyclizing) (EC 4.1.1.48), encoded by RBRH_02387 or MetaCyc_GJIB_1203_MONOMER.
- H(+) + prephenate ⇌ CO(2) + H2O + keto-phenylpyruvate in the intracellular. prephenate hydro-lyase (decarboxylating; phenylpyruvate-forming) (EC 1.3.1.12, 4.2.1.51, 4.2.1.91), encoded by RBRH_01713 or MetaCyc_GJIB_717_MONOMER.
- H(+) + L-arogenate(1-) ⇌ CO(2) + H2O + L-phenylalanine in the intracellular. L-arogenate hydro-lyase (decarboxylating; L-phenylalanine-forming) (EC 4.2.1.51, 4.2.1.91), encoded by RBRH_01713.
- prephenate + NAD(+) ⇌ NADH(2-) + CO(2) + 3-(4-hydroxyphenyl)pyruvate in the intracellular. Prephenate:NAD+ oxidoreductase(decarboxylating) (EC 1.3.1.12, 1.3.1.43, 1.3.1.52), encoded by RBRH_01714 or MetaCyc_GJIB_718_MONOMER.
- 2-oxoglutarate + L-tyrosine zwitterion ⇌ 3-(4-hydroxyphenyl)pyruvate + L-glutamate in the intracellular. L-tyrosine:2-oxoglutarate aminotransferase (EC 2.6.1.1, 2.6.1.5, 2.6.1.57, 2.6.1.9), encoded by RBRH_02292 or RBRH_00490 or RBRH_02874.
- CO(2) + 3-(4-hydroxyphenyl)pyruvate + NADPH ⇌ NADP(+) + prephenate in the intracellular. Prephenate:NADP+ oxidoreductase(decarboxylating) (EC 1.3.1.13, 1.3.1.43), encoded by RBRH_01714 or MetaCyc_GJIB_718_MONOMER.
- H(+) + NADPH + 3-Dehydroshikimate ⇌ NADP(+) + shikimate in the intracellular. Shikimate:NADP+ 3-oxidoreductase (EC 1.1.1.25, 1.1.1.282), encoded by RBRH_03200 or MetaCyc_GJIB_378_MONOMER.
- H(+) + 3-phosphoshikimate + ADP ⇌ ATP + shikimate in the intracellular. ATP:shikimate 3-phosphotransferase (EC 2.7.1.71), encoded by RBRH_02325 or MetaCyc_GJIB_1106_MONOMER or MetaCyc_GJIB_3156_MONOMER.
- 3-Dehydroshikimate + pyrroloquinoline quinol(3-) ⇌ pyrroloquinoline quinone + shikimate in the intracellular. Shikimate:pyrroloquinoline-quinone 3-oxidoreductase (EC 1.1.5.8, 1.1.99.25), encoded by RBRH_03200.
- H(+) + NADH(2-) + 3-Dehydroshikimate ⇌ shikimate + NAD(+) in the intracellular. shikimate:NAD+ 3-oxidoreductase (EC 1.1.1.-, 1.1.1.25, 1.1.1.282), encoded by RBRH_03200.
- H2O + NAD(+) + L-phenylalanine ⇌ H(+) + NADH(2-) + NH4(+) + keto-phenylpyruvate in the intracellular. L-phenylalanine:NAD+ oxidoreductase (deaminating) (EC 1.4.1.20, 1.4.1.9), encoded by RBRH_00490 or RBRH_02292 or RBRH_02874.
- H(+) + anthranilate + H2O + pyruvate ⇌ NH4(+) + chorismate(2-) in the intracellular. chorismate pyruvate-lyase (amino-accepting; anthranilate-forming) (EC 4.1.3.27), encoded by RBRH_02384 or RBRH_02385.
- chorismate(2-) + phosphate ⇌ 5-O-(1-carboxylatovinyl)-3-phosphonatoshikimate in the intracellular. 5-O-(1-Carboxyvinyl)-3-phosphoshikimate phosphate-lyase (chorismate-forming) (EC 4.2.3.5), encoded by RBRH_02955 or MetaCyc_GJIB_1247_MONOMER.
- 3-phosphoshikimate + phosphoenolpyruvate ⇌ 5-O-(1-carboxylatovinyl)-3-phosphonatoshikimate + phosphate in the intracellular. Phosphoenolpyruvate:3-phosphoshikimate 5-O-(1-carboxyvinyl)-transferase (EC 2.5.1.19), encoded by RBRH_01715 or MetaCyc_GJIB_719_MONOMER.
- H(+) + anthranilate + pyruvate + L-glutamate ⇌ chorismate(2-) + L-glutamine zwitterion in the intracellular. Chorismate pyruvate-lyase (amino-accepting) (EC 4.1.3.27), encoded by RBRH_02384 or RBRH_02385 or MetaCyc_GJIB_1205_MONOMER or MetaCyc_GJIB_1206_MONOMER.
- chorismate(2-) ⇌ prephenate in the intracellular. Chorismate pyruvatemutase (EC 5.4.99.5), encoded by RBRH_01713 or MetaCyc_GJIB_717_MONOMER.
- oxaloacetate + L-arogenate(1-) ⇌ L-aspartate(1-) + prephenate in the intracellular. L-arogenate:2-oxoglutarate aminotransferase (EC 2.6.1.57, 2.6.1.78), encoded by RBRH_00490 or RBRH_02874.
- 2-oxoglutarate + L-arogenate(1-) ⇌ prephenate + L-glutamate in the intracellular. L-arogenate:2-oxoglutarate aminotransferase (EC 2.6.1.79), encoded by RBRH_00490 or RBRH_02874.
- 2-oxoglutarate + L-phenylalanine ⇌ keto-phenylpyruvate + L-glutamate in the intracellular. L-Phenylalanine:2-oxoglutarate aminotransferase (EC 2.6.1.1, 2.6.1.24, 2.6.1.42, 2.6.1.5, 2.6.1.57, 2.6.1.58, 2.6.1.60, 2.6.1.7, 2.6.1.9), encoded by RBRH_00490 or RBRH_02874 or RBRH_02292 or MetaCyc_GJIB_1311_MONOMER or MetaCyc_GJIB_3104_MONOMER or MetaCyc_GJIB_2172_MONOMER or MetaCyc_GJIB_2363_MONOMER or MetaCyc_GJIB_2982_MONOMER.
- H2O + dioxygen + L-phenylalanine ⇌ NH4(+) + keto-phenylpyruvate + hydrogen peroxide in the intracellular. L-Phenylalanine:oxygen oxidoreductase (deaminating) (EC 1.4.3.2), encoded by RBRH_00490 or RBRH_02292 or RBRH_02874.
- H(+) + H2O + dioxygen + L-tyrosine zwitterion ⇌ H(+) + NH4(+) + 3-(4-hydroxyphenyl)pyruvate + hydrogen peroxide in the intracellular. L-Tyrosine:oxygen oxidoreductase (deaminating) (EC 1.4.3.2), encoded by RBRH_00490 or RBRH_02292 or RBRH_02874.
- pyruvate + L-tyrosine zwitterion ⇌ 3-(4-hydroxyphenyl)pyruvate + L-alanine zwitterion in the intracellular. L-tyrosine:pyruvate aminotransferase (EC 2.6.1.58), encoded by RBRH_00490 or RBRH_02292 or RBRH_02874.
- pyruvate + L-phenylalanine ⇌ keto-phenylpyruvate + L-alanine zwitterion in the intracellular. L-phenylalanine:pyruvate aminotransferase (EC 2.6.1.58), encoded by RBRH_00490 or RBRH_02292 or RBRH_02874.
- H2O + L-tryptophan zwitterion ⇌ indole + L-serine in the intracellular. L-serine hydro-lyase (adding indole; L-tryptophan-forming) (EC 4.2.1.122, 4.2.1.20), encoded by RBRH_00185 or RBRH_00187 or MetaCyc_GJIB_2133_MONOMER or MetaCyc_GJIB_2135_MONOMER.
- H2O + D-erythrose 4-phosphate(2-) + phosphoenolpyruvate ⇌ 7-phospho-2-dehydro-3-deoxy-D-arabino-heptonate + phosphate in the intracellular. Phosphoenolpyruvate:D-erythrose-4-phosphate C-(1-carboxyvinyl)transferase (phosphate hydrolysing, 2-carboxy-2-oxoethyl-forming) (EC 2.5.1.54, 4.1.2.15), encoded by RBRH_01654 or RBRH_03456 or MetaCyc_GJIB_440_MONOMER or MetaCyc_GJIB_2967_MONOMER.
- (-)-3-dehydroquinate + phosphate ⇌ 7-phospho-2-dehydro-3-deoxy-D-arabino-heptonate in the intracellular. 2-Dehydro-3-deoxy-D-arabino-heptonate 7-phosphate phosphate-lyase (cyclyzing) (EC 4.2.3.4, 4.6.1.3), encoded by RBRH_02324 or MetaCyc_GJIB_1107_MONOMER.
- anthranilate + 5-phosphoribosyl diphosphate ⇌ diphosphate(3-) + N-(5-phosphonato-beta-D-ribosyl)anthranilate in the intracellular. N-(5-Phospho-D-ribosyl)anthranilate:pyrophosphate phosphoribosyl-transferase (EC 2.4.2.18), encoded by RBRH_02386 or MetaCyc_GJIB_1204_MONOMER or MetaCyc_GJIB_2681_MONOMER.
- N-(5-phosphonato-beta-D-ribosyl)anthranilate ⇌ 1-(2-carboxylatophenylamino)-1-deoxy-D-ribulose 5-phosphate(3-) in the intracellular. N-(5-Phospho-beta-D-ribosyl)anthranilate ketol-isomerase (EC 5.3.1.24), encoded by RBRH_00184 or MetaCyc_GJIB_2136_MONOMER.
- H2O + 3-Dehydroshikimate ⇌ (-)-3-dehydroquinate in the intracellular. 3-Dehydroquinate hydro-lyase (EC 4.2.1.10), encoded by RBRH_03207 or MetaCyc_GJIB_371_MONOMER.

Genes: RBRH_00185, RBRH_00187, MetaCyc_GJIB_2133_MONOMER, MetaCyc_GJIB_2135_MONOMER, RBRH_02292, RBRH_00490, RBRH_02874, MetaCyc_GJIB_1311_MONOMER, MetaCyc_GJIB_3104_MONOMER, MetaCyc_GJIB_2172_MONOMER, MetaCyc_GJIB_2363_MONOMER, MetaCyc_GJIB_2982_MONOMER, RBRH_01654, RBRH_03456, MetaCyc_GJIB_440_MONOMER, MetaCyc_GJIB_2967_MONOMER, RBRH_02955, MetaCyc_GJIB_1247_MONOMER, RBRH_02387, MetaCyc_GJIB_1203_MONOMER, RBRH_00184, MetaCyc_GJIB_2136_MONOMER, RBRH_02386, MetaCyc_GJIB_1204_MONOMER, MetaCyc_GJIB_2681_MONOMER, RBRH_02384, RBRH_02385, MetaCyc_GJIB_1205_MONOMER, MetaCyc_GJIB_1206_MONOMER, RBRH_01713, MetaCyc_GJIB_717_MONOMER, RBRH_01714, MetaCyc_GJIB_718_MONOMER, RBRH_01715, MetaCyc_GJIB_719_MONOMER, RBRH_02325, MetaCyc_GJIB_1106_MONOMER, MetaCyc_GJIB_3156_MONOMER, RBRH_03200, MetaCyc_GJIB_378_MONOMER, RBRH_03207, MetaCyc_GJIB_371_MONOMER, RBRH_02324, MetaCyc_GJIB_1107_MONOMER